Pathway: Biosynthesis of vancomycin group antibiotics - Thermosynechococcus sp. TA-1
KEGG pathway they01055
Organism: Thermosynechococcus sp. TA-1 (Prokaryotes > Bacteria > Cyanobacteriota > Thermosynechococcus)
Genes are placed on KEGG's reference pathway by orthology. The organism may not use every step.
Only part of this genome's gene assignments is listed here.
Class: Metabolism > Metabolism of terpenoids and polyketides

[Reactions]
* dTDP-glucose => dTDP-4-oxo-6-deoxy-D-glucose. dTDP-glucose <=> dTDP-4-oxo-6-deoxy-D-glucose + H2O (R06513, EC 4.2.1.46). Catalysed by dTDP-glucose 4,6-dehydratase: rfbB (JW907_07870).
